GCF_964252155.1 (pascalaldo/bigg_models_data): Lipid Metabolism
Organism: an organism or community that the file does not name
3 reactions and 3 genes.
The model file names no subsystems; reactions are grouped by the subsystem or pathway that their identifiers have in BiGG, VMH, KEGG or MetaCyc, so a group may be only a fragment of its pathway.

reaction | equation | compartment | EC | gene rule | PMID
Glycerate kinase | ATP + (R)-Glycerate => 3-Phospho-D-glycerate + ADP + H+ | cytosol | - | CLOINNGCF_964252155_14965 | -
Glycerol kinase (reversible) | ATP + Glycerol => ADP + Glycerol 3-phosphate + H+ | cytosol | - | CLOINNGCF_964252155_12485 | -
NAD diphosphatase, peroxisomal | H2O + NAD+ <=> AMP + NMN + 2 H+ | cytosol | - | CLOINNGCF_964252155_16220 | -

Genes: CLOINNGCF_964252155_14965, CLOINNGCF_964252155_12485, CLOINNGCF_964252155_16220